One subsystem of Path2Models BMID000000141537, a genome-scale metabolic model of Penicillium chrysogenum (strain ATCC 28089 / DSM 1075 / Wisconsin 54-1255): 3 reactions and 3 genes.
The model assigns no subsystems; reactions are grouped by the KEGG pathway of their KEGG reaction, so a group may be only a fragment of its pathway. Arrows are two-way because the pipeline did not curate directions.

1. 1,2-Benzenediol:oxygen oxidoreductase, EC 1.10.3.1, 1.14.18.1
   dioxygen + 2 L-tyrosine zwitterion ⇌ 2 L-dopa zwitterion  (intracellular)
   Genes: Pc15g00990 or Pc22g18500

2. 3,4-Dihydroxy-L-phenylalanine carboxy-lyase, EC 4.1.1.25, 4.1.1.28
   H(+) + L-dopa zwitterion ⇌ CO(2) + dopamine  (intracellular)
   Genes: Pc14g00240

3. L-Tyrosine,L-dopa:oxygen oxidoreductase, EC 1.10.3.1, 1.14.18.1
   L-dopa zwitterion + dioxygen + L-tyrosine zwitterion ⇌ L-dopaquinone zwitterion + H2O + L-dopa zwitterion  (intracellular)
   Genes: Pc15g00990 or Pc22g18500

Subsystem: Betalain biosynthesis